SRR9220158.asm1 (Gibbons-Lab/2021_microbiome_course_data): Channel-type facilitator
Organism: an organism or community that the file does not name
3 reactions and 10 genes.
The model file names no subsystems; reactions are grouped by the subsystem or pathway that their identifiers have in BiGG, VMH, KEGG or MetaCyc, so a group may be only a fragment of its pathway.

reaction | equation | compartment | EC | gene rule | PMID
Potassium transport out via proton antiport | H+ [extracellular space] + Potassium [cytosol] -> H+ [cytosol] + Potassium [extracellular space] | several | - | k141_147_142 | -
Nitrite transport, extracellular | Nitrite [cytosol] <-> Nitrite [extracellular space] | several | - | k141_144_2 or k141_219_106 or k141_32_11 or k141_46_184 or k141_78_256 | -
Cation Diffusion Facilitator (Cdf) Tcdb:2.A.4.2.3 | Zinc [extracellular space] -> Zinc [cytosol] | several | - | k141_123_33 or k141_137_35 or k141_46_12 or k141_71_81 | -

Genes: k141_147_142, k141_144_2, k141_219_106, k141_32_11, k141_46_184, k141_78_256, k141_123_33, k141_137_35, k141_46_12, k141_71_81